Citrate cycle (TCA cycle) in Streptococcus sobrinus
Subsystem of 1310.8 (emmamglass/Bacterial_Pathogens_GENRE_Database), a genome-scale metabolic model of Streptococcus sobrinus. It holds 6 reactions and 5 genes.
The model file names no subsystems; reactions are grouped by the subsystem or pathway that their identifiers have in BiGG, VMH, KEGG or MetaCyc, so a group may be only a fragment of its pathway.
Gene identifiers with a prefix, such as ssob:DK181_02525, appear to be sequence matches in KEGG and can belong to other species.

1. Citrate Synthase, EC 2.3.3.1, 2.3.3.16, 2.3.3.3
   H2O + Acetyl-CoA + Oxaloacetate -> CoA + H+ + Citrate  (cytosol)
   Genes: ssob:DK181_02525

2. Aconitate Hydratase, EC 4.2.1.3, 4.2.1.4
   Citrate <-> H2O + cis-Aconitate  (cytosol)
   Genes: ssob:DK181_02520

3. Aconitate Hydratase, Cytoplasmic, Putative / Citrate Hydro-Lyase/Aconitase, Putative, EC 4.2.1.3
   cis-Aconitate + H2O <-> Isocitrate  (cytosol)
   Genes: ssob:DK181_02520

4. Isocitrate:Nadp+ Oxidoreductase, EC 1.1.1.42
   Isocitrate + NADP <-> NADPH + H+ + Oxalosuccinate  (cytosol)
   Genes: ssob:DK181_02530

5. IDH (ambiguous), EC 1.1.1.42, 4.1.1.-
   Oxalosuccinate + H+ -> CO2 + 2-Oxoglutarate  (cytosol)
   Genes: ssob:DK181_02530

6. Complex_II, EC 1.3.5.1
   Succinate + Q <-> QH2 + Fumarate  (cytosol)
   Genes: lpd:AYR62_15150 or bcir:C2I06_14410

Genes: ssob:DK181_02530, ssob:DK181_02520, ssob:DK181_02525, lpd:AYR62_15150, bcir:C2I06_14410